lane122s000720_shovill (franciscozorrilla/soil_auxo): Murein Biosynthesis
Organism: an organism or community that the file does not name
12 reactions and 6 genes.
The model file names no subsystems; reactions are grouped by the subsystem or pathway that their identifiers have in BiGG, VMH, KEGG or MetaCyc, so a group may be only a fragment of its pathway.

- H2O + Two linked disacharide pentapeptide and tripeptide murein units (uncrosslinked, middle of chain) → D-Alanine + Two linked disacharide tetrapeptide and tripeptide murein units (uncrosslinked, middle of chain) in the periplasm. Murein D,D-carboxypeptidase (murein5p3p) (periplasm) (EC 3.4.16.4), encoded by contig00001_996 or contig00009_14.
- H2O + Two linked disacharide tetrapeptide and tripeptide murein units (uncrosslinked, middle of chain) → D-Alanine + Two linked disacharide tripeptide murein units (uncrosslinked, middle of chain) in the periplasm. Murein L,D-carboxypeptidase (murein4p3p) (periplasm) (EC 3.4.17.13), no gene assigned.
- 2 Undecaprenyl-diphospho-N-acetylmuramoyl-(N-acetylglucosamine)-L-ala-D-glu-meso-2,6-diaminopimeloyl-D-ala-D-ala [cytosol] → 2 H+ [cytosol] + Two linked disacharide pentapeptide murein units (uncrosslinked, middle of chain) [periplasm] + 2 Undecaprenyl diphosphate [cytosol]. Murein polymerizing transglycosylase, encoded by contig00001_131 or contig00001_666 or contig00002_665.
- Two linked disacharide pentapeptide murein units (uncrosslinked, middle of chain) → D-Alanine + Two disacharide linked murein units, pentapeptide crosslinked tetrapeptide (A2pm->D-ala) (middle of chain) in the periplasm. Murein crosslinking transpeptidase 1A:(A2pm->D-ala) (periplasm), encoded by contig00003_188.
- H2O + Two disacharide linked murein units, pentapeptide crosslinked tetrapeptide (A2pm->D-ala) (middle of chain) → D-Alanine + Two disacharide linked murein units, tetrapeptide corsslinked tetrapeptide (A2pm->D-ala) (middle of chain) in the periplasm. Murein D,D-carboxypeptidase (murein5px4p) (periplasm) (EC 3.4.16.4), encoded by contig00001_996 or contig00009_14.
- Two linked disacharide pentapeptide murein units (uncrosslinked, middle of chain) → D-Alanyl-D-alanine + Two disacharide linked murein units, pentapeptide corsslinked tripeptide (A2pm->A2pm) (middle of chain) in the periplasm. Murein crosslinking transpeptidase 1B:(A2pm->A2pm) (periplasm), encoded by contig00003_188.
- H2O + Two linked disacharide pentapeptide murein units (uncrosslinked, middle of chain) → D-Alanine + Two linked disacharide pentapeptide and tetrapeptide murein units (uncrosslinked, middle of chain) in the periplasm. Murein D,D-carboxypeptidase (murein5p5p) (periplasm) (EC 3.4.16.4), encoded by contig00001_996 or contig00009_14.
- H2O + Two linked disacharide pentapeptide and tetrapeptide murein units (uncrosslinked, middle of chain) → D-Alanine + Two linked disacharide tetrapeptide murein units (uncrosslinked, middle of chain) in the periplasm. Murein D,D-carboxypeptidase (murein5p4p) (periplasm) (EC 3.4.16.4), encoded by contig00001_996 or contig00009_14.
- H2O + Two linked disacharide tetrapeptide murein units (uncrosslinked, middle of chain) → D-Alanine + Two linked disacharide tetrapeptide and tripeptide murein units (uncrosslinked, middle of chain) in the periplasm. Murein L,D-carboxypeptidase (murein4p4p) (periplasm) (EC 3.4.17.13), no gene assigned.
- Two linked disacharide pentapeptide murein units (uncrosslinked, middle of chain) [periplasm] + Undecaprenyl-diphospho-N-acetylmuramoyl-(N-acetylglucosamine)-L-ala-D-glu-meso-2,6-diaminopimeloyl-D-ala-D-ala [cytosol] → H+ [cytosol] + Three linked disacharide pentapeptide murein units (uncrosslinked, middle of chain) [periplasm] + Undecaprenyl diphosphate [cytosol]. Murein polymerizing transglycosylase 2 (three linked units), no gene assigned.
- Three linked disacharide pentapeptide murein units (uncrosslinked, middle of chain) → 2 D-Alanine + Three disacharide linked murein units (pentapeptide crosslinked tetrapeptide (A2pm->D-ala) tetrapeptide corsslinked tetrapeptide (A2pm->D-ala)) (middle of chain) in the periplasm. Murein crosslinking transpeptidase 1A:(A2pm->D-ala) (periplasm), encoded by contig00003_188.
- H2O + Three disacharide linked murein units (pentapeptide crosslinked tetrapeptide (A2pm->D-ala) tetrapeptide corsslinked tetrapeptide (A2pm->D-ala)) (middle of chain) → D-Alanine + Three disacharide linked murein units (tetrapeptide crosslinked tetrapeptide (A2pm->D-ala) & tetrapeptide corsslinked tetrapeptide (A2pm->D-ala)) (middle of chain) in the periplasm. Murein D,D-carboxypeptidase (murein5px4px4p) (periplasm) (EC 3.4.16.4), encoded by contig00001_996 or contig00009_14.